One subsystem of Path2Models BMID000000141325, a genome-scale metabolic model of Neosartorya fumigata (strain ATCC MYA-4609 / Af293 / CBS 101355 / FGSC A1100): 17 reactions and 23 genes.
The model assigns no subsystems; reactions are grouped by the KEGG pathway of their KEGG reaction, so a group may be only a fragment of its pathway. Arrows are two-way because the pipeline did not curate directions.

- H(+) + 2 pyruvate ⇌ CO(2) + 2-acetyllactate in the intracellular. pyruvate:pyruvate acetaldehydetransferase (decarboxylating) (EC 2.2.1.6, 4.1.3.18), encoded by AFUA_3G10310 or AFUA_4G07210. KEGG R00006, R00226.
- H(+) + 2-acetyllactate + NADPH ⇌ NADP(+) + 2,3-dihydroxy-3-methylbutanoate in the intracellular. 2,3-Dihydroxy-3-methylbutanoate:NADP+ oxidoreductase (isomerizing) (EC 1.1.1.86), encoded by AFUA_3G14490. KEGG R03051, R04439.
- 2,3-dihydroxy-3-methylbutanoate ⇌ H2O + 3-methyl-2-oxobutanoate in the intracellular. 2,3-Dihydroxy-3-methylbutanoate hydro-lyase (EC 4.2.1.9), encoded by ilv3B or ilv3C or ilv3D. KEGG R01209, R04441.
- 3-methyl-2-oxobutanoate + L-glutamate ⇌ L-valine zwitterion + 2-oxoglutarate in the intracellular. L-Valine:2-oxoglutarate aminotransferase (EC 2.6.1.42, 2.6.1.6), encoded by AFUA_1G01680 or AFUA_2G10420 or AFUA_4G06160. KEGG R01214.
- (6R)-5,10-methylenetetrahydrofolate + H2O + 3-methyl-2-oxobutanoate ⇌ (6S)-5,6,7,8-tetrahydrofolate + 2-dehydropantoate in the intracellular. 5,10-Methylenetetrahydrofolate:3-methyl-2-oxobutanoate hydroxymethyltransferase (EC 2.1.2.11), encoded by AFUA_6G09170. KEGG R01226.
- H(+) + NADPH + 2-dehydropantoate ⇌ NADP(+) + (R)-pantoate in the intracellular. (R)-Pantoate:NADP+ 2-oxidoreductase (EC 1.1.1.169), encoded by AFUA_3G06390 or AFUA_3G13550 or AFUA_4G13960. KEGG R02472.
- H(+) + diphosphate(3-) + AMP + (R)-pantothenate ⇌ beta-alanine zwitterion + ATP + (R)-pantoate in the intracellular. (R)-Pantoate:beta-alanine ligase (AMP-forming) (EC 6.3.2.1), encoded by AFUA_5G11040. KEGG R02473.
- H(+) + L-aspartate(1-) ⇌ CO(2) + beta-alanine zwitterion in the intracellular. L-aspartate 1-carboxy-lyase (beta-alanine-forming) (EC 4.1.1.11, 4.1.1.15), encoded by AFUA_3G11120 or AFUA_6G13490 or AFUA_8G06020. KEGG R00489.
- H2O + (R)-pantothenate ⇌ beta-alanine zwitterion + (R)-pantoate in the intracellular. Pantothenate amidohydrolase (EC 3.5.1.22), encoded by AFUA_5G11040. KEGG R02474.
- H(+) + N-[(R)-4-phosphonatopantothenoyl]-L-cysteinate ⇌ CO(2) + D-pantetheine 4'-phosphate in the intracellular. N-[(R)-4'-Phosphopantothenoyl]-L-cysteine carboxy-lyase (EC 4.1.1.36), encoded by AFUA_4G05960. KEGG R03269.
- H(+) + D-pantetheine 4'-phosphate + ADP ⇌ pantetheine + ATP in the intracellular. ATP:pantothenate 4'-phosphotransferase (EC 2.7.1.33, 2.7.1.34), encoded by AFUA_3G07180. KEGG R02971.
- H(+) + CoA + ADP ⇌ ATP + 3'-dephospho-CoA(2-) in the intracellular. ATP:dephospho-CoA 3'-phosphotransferase (EC 2.7.1.24), encoded by AFUA_5G02060. KEGG R00130.
- CoA + apo-[acyl-carrier protein] ⇌ adenosine 3',5'-bisphosphate + holo-[acyl-carrier protein] in the intracellular. CoA:apo-[acyl-carrier-protein] pantetheinephosphotransferase (EC 2.7.8.-, 2.7.8.7), encoded by pptB or pptA. KEGG R01625.
- H(+) + N-[(R)-4-phosphonatopantothenoyl]-L-cysteinate + ADP ⇌ ATP + N-[(R)-pantothenoyl]-L-cysteinate in the intracellular. ATP:pantothenate 4'-phosphotransferase (EC 2.7.1.33), encoded by AFUA_3G07180. KEGG R04391.
- H(+) + diphosphate(3-) + AMP + N-[(R)-4-phosphonatopantothenoyl]-L-cysteinate ⇌ ATP + (R)-4'-phosphopantothenate + L-cysteine zwitterion in the intracellular. (R)-4'-Phosphopantothenate:L-cysteine ligase (EC 6.3.2.5), encoded by AFUA_3G07230. KEGG R04230.
- (R)-4'-phosphopantothenate + L-cysteine zwitterion + CTP(3-) ⇌ H(+) + diphosphate(3-) + CMP + N-[(R)-4-phosphonatopantothenoyl]-L-cysteinate in the intracellular. (R)-4'-Phosphopantothenate:L-cysteine ligase (EC 6.3.2.5), encoded by AFUA_3G07230. KEGG R04231.
- H(+) + (R)-4'-phosphopantothenate + ADP ⇌ ATP + (R)-pantothenate in the intracellular. ATP:pantothenate 4'-phosphotransferase (EC 2.7.1.33), encoded by AFUA_3G07180. KEGG R03018.

Subsystem: Pantothenate and CoA biosynthesis